One subsystem of Gilliamella_apicola_wkB1GF (mSoraya/microbial_interactions), a genome-scale metabolic model of Gilliamella apicola: 13 reactions and 18 genes.
The model file names no subsystems; reactions are grouped by the subsystem or pathway that their identifiers have in BiGG, VMH, KEGG or MetaCyc, so a group may be only a fragment of its pathway.

reaction | equation | compartment | EC | gene rule | PMID
Aspartate kinase | L-Aspartate + ATP <=> 4-Phospho-L-aspartate + ADP | cytosol | 2.7.2.4 | thrA [WP_025314695_1] or lysC [WP_025316148_1] | -
Aspartate-semialdehyde dehydrogenase | L-Aspartate 4-semialdehyde + Nicotinamide adenine dinucleotide phosphate + Phosphate <=> 4-Phospho-L-aspartate + H+ + Nicotinamide adenine dinucleotide phosphate - reduced | cytosol | 1.2.1.11 | GAPWK_RS09740 [WP_025316048_1] or asd [WP_025316790_1] | -
L-allo-threonine dehydrogenase | L-Allo-threonine + Nicotinamide adenine dinucleotide phosphate <=> L-2-Amino-3-oxobutanoate + H+ + Nicotinamide adenine dinucleotide phosphate - reduced | cytosol | 1.1.1.381 | GAPWK_RS02370 [WP_025314693_1] or GAPWK_RS10510 [WP_025316187_1] | -
Homoserine dehydrogenase (NADPH) | L-Homoserine + Nicotinamide adenine dinucleotide phosphate <=> L-Aspartate 4-semialdehyde + H+ + Nicotinamide adenine dinucleotide phosphate - reduced | cytosol | 1.1.1.3 | thrA [WP_025314695_1] | -
Dihydrodipicolinate synthase | L-Aspartate 4-semialdehyde + Pyruvate => 2,3-Dihydrodipicolinate + H+ + 2 H2O | cytosol | - | dapA [WP_025315799_1] or GAPWK_RS12465 [WP_025316551_1] | -
Dihydrodipicolinate reductase (NADPH) | 2,3-Dihydrodipicolinate + H+ + Nicotinamide adenine dinucleotide phosphate - reduced => Nicotinamide adenine dinucleotide phosphate + 2,3,4,5-Tetrahydrodipicolinate | cytosol | 1.3.1.26 | dapB [WP_025315232_1] | -
Tetrahydrodipicolinate succinylase | H2O + Succinyl-CoA + 2,3,4,5-Tetrahydrodipicolinate => Coenzyme A + N-Succinyl-2-L-amino-6-oxoheptanedioate | cytosol | 2.3.1.117 | dapD [WP_025316068_1] | -
Succinyldiaminopimelate transaminase | 2-Oxoglutarate + N-Succinyl-LL-2,6-diaminoheptanedioate <=> L-Glutamate + N-Succinyl-2-L-amino-6-oxoheptanedioate | cytosol | 2.6.1.17 | GAPWK_RS02655 [WP_025314749_1] or GAPWK_RS08925 [WP_025315888_1] | -
Homoserine kinase | ATP + L-Homoserine => ADP + H+ + O-Phospho-L-homoserine | cytosol | 2.7.1.39 | thrB [WP_025314696_1] | -
Threonine synthase | H2O + O-Phospho-L-homoserine => Phosphate + L-Threonine | cytosol | 4.2.3.1 | thrC [WP_025314697_1] | -
Succinyl-diaminopimelate desuccinylase | H2O + N-Succinyl-LL-2,6-diaminoheptanedioate => LL-2,6-Diaminoheptanedioate + Succinate | cytosol | 3.5.1.18 | dapE [WP_025315792_1] | -
Diaminopimelate epimerase | LL-2,6-Diaminoheptanedioate <=> Meso-2,6-Diaminoheptanedioate | cytosol | 5.1.1.7 | dapF [WP_025315041_1] | -
Diaminopimelate decarboxylase | Meso-2,6-Diaminoheptanedioate + H+ => CO2 + L-Lysine | cytosol | 4.1.1.20 | dokD [WP_025314636_1] or lysA [WP_025315040_1] | -

Subsystem: Threonine and Lysine Metabolism